# Microbial metabolism in diverse environments - Microbacterium esteraromaticum (part 1 of 2)
KEGG pathway mest01120
Organism: Microbacterium esteraromaticum (Prokaryotes > Bacteria > Actinomycetota > Microbacterium)
Genes are placed on KEGG's reference pathway by orthology. The organism may not use every step.
Class: Pathway map

[Pentose phosphate pathway (Pentose phosphate cycle) (module M00004, complete in this genome)]
Step 1: beta-D-Glucose 6-phosphate <=> D-Glucono-1,5-lactone 6-phosphate. beta-D-Glucose 6-phosphate + NADP+ <=> D-Glucono-1,5-lactone 6-phosphate + NADPH + H+ (R02736, EC 1.1.1.363, 1.1.1.49). Catalysed by glucose-6-phosphate 1-dehydrogenase: zwf (PTQ19_08705). Alternatively: beta-D-Glucose 6-phosphate + NAD+ <=> D-Glucono-1,5-lactone 6-phosphate + NADH + H+ (R10907, EC 1.1.1.363). Catalysed by glucose-6-phosphate 1-dehydrogenase: zwf.
Step 2: D-Glucono-1,5-lactone 6-phosphate <=> 6-Phospho-D-gluconate. D-Glucono-1,5-lactone 6-phosphate + H2O <=> 6-Phospho-D-gluconate (R02035, EC 3.1.1.31). Catalysed by 6-phosphogluconolactonase: pgl (PTQ19_08715).
Step 3: 6-Phospho-D-gluconate <=> D-Ribulose 5-phosphate. 6-Phospho-D-gluconate + NADP+ <=> D-Ribulose 5-phosphate + CO2 + NADPH + H+ (R01528, EC 1.1.1.44). Catalysed by 6-phosphogluconate dehydrogenase: gndA (PTQ19_10765). Alternatively: 6-Phospho-D-gluconate + NAD+ <=> D-Ribulose 5-phosphate + CO2 + NADH + H+ (R10221, EC 1.1.1.343). Catalysed by 6-phosphogluconate dehydrogenase: gndA.
Step 4: D-Ribulose 5-phosphate <=> D-Xylulose 5-phosphate (R01529, EC 5.1.3.1). Catalysed by ribulose-phosphate 3-epimerase: rpe (PTQ19_07700).
Step 5: From the product of step 3: D-Ribulose 5-phosphate <=> D-Ribose 5-phosphate. D-Ribose 5-phosphate <=> D-Ribulose 5-phosphate (R01056, EC 5.3.1.6). Catalysed by ribose 5-phosphate isomerase B: PTQ19_08470.
Step 6: D-Ribose 5-phosphate + D-Xylulose 5-phosphate <=> Sedoheptulose 7-phosphate + D-Glyceraldehyde 3-phosphate. Sedoheptulose 7-phosphate + D-Glyceraldehyde 3-phosphate <=> D-Ribose 5-phosphate + D-Xylulose 5-phosphate (R01641, EC 2.2.1.1). Catalysed by transketolase: tkt (PTQ19_08690).
Step 7: Sedoheptulose 7-phosphate + D-Glyceraldehyde 3-phosphate <=> D-Erythrose 4-phosphate + D-Fructose 6-phosphate (R08575, EC 2.2.1.2). Catalysed by transaldolase: tal (PTQ19_08695), PTQ19_13910.
Step 8: D-Erythrose 4-phosphate + D-Xylulose 5-phosphate <=> D-Fructose 6-phosphate + D-Glyceraldehyde 3-phosphate. D-Fructose 6-phosphate + D-Glyceraldehyde 3-phosphate <=> D-Erythrose 4-phosphate + D-Xylulose 5-phosphate (R01067, EC 2.2.1.1). Catalysed by transketolase: tkt.
Step 9: D-Fructose 6-phosphate <=> alpha-D-Glucose 6-phosphate. alpha-D-Glucose 6-phosphate <=> D-Fructose 6-phosphate (R13199, EC 5.3.1.9). Catalysed by glucose-6-phosphate isomerase: PTQ19_08700, pgi (PTQ19_11030); glucose-6-phosphate isomerase, archaeal: PTQ19_13825.
Step 10: alpha-D-Glucose 6-phosphate <=> beta-D-Glucose 6-phosphate (R02739, EC 5.3.1.9). Catalysed by glucose-6-phosphate isomerase: PTQ19_08700, pgi; glucose-6-phosphate isomerase, archaeal: PTQ19_13825.

[Methylcitrate cycle (module M00982, complete in this genome)]
Step 1: Oxaloacetate + Propanoyl-CoA <=> 2-Methylcitrate. 2-Methylcitrate + CoA <=> Propanoyl-CoA + Oxaloacetate + H2O (R00931, EC 2.3.3.5). Catalysed by 2-methylcitrate synthase: PTQ19_13710.
Step 2: 2-Methylcitrate <=> 2-Methyl-trans-aconitate. Reaction R11263. No gene is listed for this step.
Step 3: 2-Methyl-trans-aconitate <=> (Z)-But-2-ene-1,2,3-tricarboxylate. Reaction R11264. No gene is listed for this step.
Alternative to steps 2-3: 2-Methylcitrate <=> (Z)-But-2-ene-1,2,3-tricarboxylate. 2-Methylcitrate <=> (Z)-But-2-ene-1,2,3-tricarboxylate + H2O (R04424, EC 4.2.1.79). Catalysed by 2-methylcitrate dehydratase: PTQ19_13720.
Step 4: (Z)-But-2-ene-1,2,3-tricarboxylate <=> (2S,3R)-3-Hydroxybutane-1,2,3-tricarboxylate. (2S,3R)-3-Hydroxybutane-1,2,3-tricarboxylate <=> (Z)-But-2-ene-1,2,3-tricarboxylate + H2O (R04425, EC 4.2.1.99). Catalysed by aconitate hydratase A / 2-methylisocitrate dehydratase: acnA (PTQ19_08115).
Step 5: (2S,3R)-3-Hydroxybutane-1,2,3-tricarboxylate <=> Succinate. (2S,3R)-3-Hydroxybutane-1,2,3-tricarboxylate <=> Pyruvate + Succinate (R00409, EC 4.1.3.30). Catalysed by isocitrate/methylisocitrate lyase: PTQ19_12440; methylisocitrate lyase: prpB (PTQ19_13715).
Step 6: Succinate <=> Fumarate. Quinone + Succinate <=> Hydroquinone + Fumarate (R02164, EC 1.3.5.1). Catalysed by succinate dehydrogenase flavoprotein subunit: sdhA (PTQ19_10720); succinate dehydrogenase iron-sulfur subunit: PTQ19_10725; succinate dehydrogenase cytochrome b subunit: sdhC (PTQ19_10710); succinate dehydrogenase membrane anchor subunit: PTQ19_10715.
Step 7: Fumarate <=> (S)-Malate. (S)-Malate <=> Fumarate + H2O (R01082, EC 4.2.1.2). Catalysed by fumarate hydratase, class II: PTQ19_04475.
Step 8: (S)-Malate <=> Oxaloacetate. (S)-Malate + NAD+ <=> Oxaloacetate + NADH + H+ (R00342, EC 1.1.1.37). Catalysed by malate dehydrogenase: PTQ19_01900. Alternatively: (S)-Malate + Quinone <=> Oxaloacetate + Hydroquinone (R00361, EC 1.1.5.4). Catalysed by malate dehydrogenase (quinone): mqo (PTQ19_12190).

[Phosphate acetyltransferase-acetate kinase pathway, acetyl-CoA => acetate (module M00579, complete in this genome)]
Step 1: Acetyl-CoA <=> Acetyl phosphate. Acetyl-CoA + Orthophosphate <=> CoA + Acetyl phosphate (R00230, EC 2.3.1.8). Catalysed by phosphate acetyltransferase: pta (PTQ19_12235).
Step 2: Acetyl phosphate <=> Acetate. ATP + Acetate <=> ADP + Acetyl phosphate (R00315, EC 2.7.2.1). Catalysed by acetate kinase: PTQ19_12230.

[Reductive pentose phosphate cycle (Calvin cycle) (module M00165, partly present)]
Step 1: CO2 + D-Ribulose 1,5-bisphosphate <=> 3-Phospho-D-glycerate. Reaction R00024. No gene is listed for this step.
Step 2: 3-Phospho-D-glycerate <=> 3-Phospho-D-glyceroyl phosphate. ATP + 3-Phospho-D-glycerate <=> ADP + 3-Phospho-D-glyceroyl phosphate (R01512, EC 2.7.2.3). Catalysed by phosphoglycerate kinase: PTQ19_09215.
Step 3: 3-Phospho-D-glyceroyl phosphate <=> D-Glyceraldehyde 3-phosphate. D-Glyceraldehyde 3-phosphate + Orthophosphate + NAD+ <=> 3-Phospho-D-glyceroyl phosphate + NADH + H+ (R01061, EC 1.2.1.12). Catalysed by glyceraldehyde 3-phosphate dehydrogenase (phosphorylating): PTQ19_04140, gap (PTQ19_09220).
Step 4: D-Glyceraldehyde 3-phosphate <=> Glycerone phosphate (R01015, EC 5.3.1.1). Catalysed by triosephosphate isomerase (TIM): tpiA (PTQ19_09210).
Step 5: D-Glyceraldehyde 3-phosphate + Glycerone phosphate <=> D-Fructose 1,6-bisphosphate. D-Fructose 1,6-bisphosphate <=> Glycerone phosphate + D-Glyceraldehyde 3-phosphate (R01068, EC 4.1.2.13). Catalysed by fructose-bisphosphate aldolase, class II: PTQ19_00460, fbaA (PTQ19_04540).
Step 6: D-Fructose 1,6-bisphosphate <=> D-Fructose 6-phosphate. D-Fructose 1,6-bisphosphate + H2O <=> D-Fructose 6-phosphate + Orthophosphate (R00762, EC 3.1.3.11). Catalysed by fructose-1,6-bisphosphatase II: glpX (PTQ19_04545).
Step 7: D-Fructose 6-phosphate + D-Glyceraldehyde 3-phosphate <=> D-Erythrose 4-phosphate + D-Xylulose 5-phosphate. Reaction R01067 (tkt), as in step 8 of module M00004.
Step 8: D-Erythrose 4-phosphate + Glycerone phosphate <=> Sedoheptulose 1,7-bisphosphate. Sedoheptulose 1,7-bisphosphate <=> Glycerone phosphate + D-Erythrose 4-phosphate (R01829, EC 4.1.2.13). Catalysed by fructose-bisphosphate aldolase, class II: PTQ19_00460, fbaA.
Step 9: From the product of step 7: D-Erythrose 4-phosphate + D-Fructose 6-phosphate <=> Sedoheptulose 7-phosphate + D-Glyceraldehyde 3-phosphate. Reaction R08575 (tal, PTQ19_13910), as in step 7 of module M00004.
Step 10: From the product of step 8: Sedoheptulose 1,7-bisphosphate <=> Sedoheptulose 7-phosphate. Reaction R01845. No gene is listed for this step.
Step 11: Sedoheptulose 7-phosphate + D-Glyceraldehyde 3-phosphate <=> D-Ribose 5-phosphate + D-Xylulose 5-phosphate. Reaction R01641 (tkt), as in step 6 of module M00004.
Step 12: D-Ribose 5-phosphate <=> D-Ribulose 5-phosphate. Reaction R01056 (PTQ19_08470), as in step 5 of module M00004.
Step 13: From the product of step 11: D-Xylulose 5-phosphate <=> D-Ribulose 5-phosphate. Reaction R01529 (rpe), as in step 4 of module M00004.
Step 14: D-Ribulose 5-phosphate <=> D-Ribulose 1,5-bisphosphate. Reaction R01523. No gene is listed for this step.

[Reductive citrate cycle (Arnon-Buchanan cycle) (module M00173, partly present)]
Step 1: Acetyl-CoA <=> Pyruvate. Reaction R01196 or R10866. No gene is listed for this step.
Step 2: Pyruvate <=> Phosphoenolpyruvate. ATP + Pyruvate + H2O <=> AMP + Phosphoenolpyruvate + Orthophosphate (R00199, EC 2.7.9.2). Catalysed by pyruvate, water dikinase: ppsA (PTQ19_13695).
Step 3: Phosphoenolpyruvate <=> Oxaloacetate. Orthophosphate + Oxaloacetate <=> H2O + Phosphoenolpyruvate + CO2 (R00345, EC 4.1.1.31). Catalysed by phosphoenolpyruvate carboxylase: PTQ19_04285.
Alternative to steps 2-3: Pyruvate <=> Oxaloacetate. ATP + Pyruvate + HCO3- <=> ADP + Orthophosphate + Oxaloacetate (R00344, EC 6.4.1.1). Catalysed by pyruvate carboxylase: PTQ19_09530.
Step 4: Oxaloacetate <=> (S)-Malate. Reaction R00342 (PTQ19_01900), as in step 8 of module M00982.
Step 5: (S)-Malate <=> Fumarate. Reaction R01082 (PTQ19_04475), as in step 7 of module M00982.
Step 6: Fumarate <=> Succinate. Reaction R02164 (sdhA, PTQ19_10725, sdhC, PTQ19_10715), as in step 6 of module M00982.
Step 7: Succinate <=> Succinyl-CoA. ATP + Succinate + CoA <=> ADP + Orthophosphate + Succinyl-CoA (R00405, EC 6.2.1.5). Catalysed by succinyl-CoA synthetase alpha subunit: sucD (PTQ19_03695); succinyl-CoA synthetase beta subunit: sucC (PTQ19_03690).
Step 8: Succinyl-CoA <=> 2-Oxoglutarate. Reaction R01197. No gene is listed for this step.
Step 9: 2-Oxoglutarate <=> Isocitrate. Isocitrate + NADP+ <=> 2-Oxoglutarate + CO2 + NADPH + H+ (R00267, EC 1.1.1.42). Catalysed by isocitrate dehydrogenase: PTQ19_03885.
Step 10: Isocitrate <=> cis-Aconitate. Isocitrate <=> cis-Aconitate + H2O (R01900, EC 4.2.1.3). Catalysed by aconitate hydratase: acnA.
Step 11: cis-Aconitate <=> Citrate. Citrate <=> cis-Aconitate + H2O (R01325, EC 4.2.1.3). Catalysed by aconitate hydratase: acnA.
Step 12: Citrate <=> (3S)-Citryl-CoA. Reaction R01322. No gene is listed for this step.
Step 13: (3S)-Citryl-CoA <=> Oxaloacetate + Acetyl-CoA. Reaction R00354. No gene is listed for this step.

[Phenylacetate degradation, phenylaxetate => acetyl-CoA/succinyl-CoA (module M00878, partly present)]
Step 1: Phenylacetic acid <=> Phenylacetyl-CoA. Reaction R02539. No gene is listed for this step.
Step 2: Phenylacetyl-CoA <=> 2-(1,2-Epoxy-1,2-dihydrophenyl)acetyl-CoA. Phenylacetyl-CoA + Oxygen + NADPH + H+ <=> 2-(1,2-Epoxy-1,2-dihydrophenyl)acetyl-CoA + H2O + NADP+ (R09838, EC 1.14.13.149). Catalysed by ring-1,2-phenylacetyl-CoA epoxidase subunit PaaA: paaA (PTQ19_04065); ring-1,2-phenylacetyl-CoA epoxidase subunit PaaB: paaB (PTQ19_04060); ring-1,2-phenylacetyl-CoA epoxidase subunit PaaC: paaC (PTQ19_04055); ring-1,2-phenylacetyl-CoA epoxidase subunit PaaD: paaJ (PTQ19_04050); ring-1,2-phenylacetyl-CoA epoxidase subunit PaaE: paaK (PTQ19_04045).
Step 3: 2-(1,2-Epoxy-1,2-dihydrophenyl)acetyl-CoA <=> 2-Oxepin-2(3H)-ylideneacetyl-CoA (R09837, EC 5.3.3.18). Catalysed by 2-(1,2-epoxy-1,2-dihydrophenyl)acetyl-CoA isomerase: PTQ19_03030.
Step 4: 2-Oxepin-2(3H)-ylideneacetyl-CoA <=> 3-Oxo-5,6-dehydrosuberyl-CoA semialdehyde. 2-Oxepin-2(3H)-ylideneacetyl-CoA + H2O <=> 3-Oxo-5,6-dehydrosuberyl-CoA semialdehyde (R09836, EC 3.3.2.12). Catalysed by oxepin-CoA hydrolase / 3-oxo-5,6-dehydrosuberyl-CoA semialdehyde dehydrogenase: paaZ (PTQ19_04085).
Step 5: 3-Oxo-5,6-dehydrosuberyl-CoA semialdehyde <=> 3-Oxo-5,6-dehydrosuberyl-CoA. 3-Oxo-5,6-dehydrosuberyl-CoA semialdehyde + NADP+ + H2O <=> 3-Oxo-5,6-dehydrosuberyl-CoA + NADPH + H+ (R09820, EC 1.2.1.91). Catalysed by oxepin-CoA hydrolase / 3-oxo-5,6-dehydrosuberyl-CoA semialdehyde dehydrogenase: paaZ.
Step 6: 3-Oxo-5,6-dehydrosuberyl-CoA <=> 5-Carboxy-2-pentenoyl-CoA. 3-Oxo-5,6-dehydrosuberyl-CoA + CoA <=> 5-Carboxy-2-pentenoyl-CoA + Acetyl-CoA (R09839, EC 2.3.1.223). Catalysed by 2-(1,2-epoxy-1,2-dihydrophenyl)acetyl-CoA isomerase: PTQ19_03030.
Step 7: 5-Carboxy-2-pentenoyl-CoA <=> (3S)-3-Hydroxyadipyl-CoA. 5-Carboxy-2-pentenoyl-CoA + H2O <=> (3S)-3-Hydroxyadipyl-CoA (R06942, EC 4.2.1.17). Catalysed by enoyl-CoA hydratase: PTQ19_13670.
Step 8: (3S)-3-Hydroxyadipyl-CoA <=> 3-Oxoadipyl-CoA. (3S)-3-Hydroxyadipyl-CoA + NAD+ <=> 3-Oxoadipyl-CoA + NADH + H+ (R06941, EC 1.1.1.157). Catalysed by 3-hydroxybutyryl-CoA dehydrogenase: PTQ19_04090.
Step 9: 3-Oxoadipyl-CoA <=> Succinyl-CoA. Succinyl-CoA + Acetyl-CoA <=> CoA + 3-Oxoadipyl-CoA (R00829, EC 2.3.1.16). Catalysed by acetyl-CoA acyltransferase: PTQ19_08075, PTQ19_13705.

[Semi-phosphorylative Entner-Doudoroff pathway, gluconate => glycerate-3P (module M00308, partly present)]
Step 1: D-Gluconic acid <=> 2-Dehydro-3-deoxy-D-gluconate. Reaction R01538. No gene is listed for this step.
Step 2: 2-Dehydro-3-deoxy-D-gluconate <=> 2-Dehydro-3-deoxy-6-phospho-D-gluconate. ATP + 2-Dehydro-3-deoxy-D-gluconate <=> ADP + 2-Dehydro-3-deoxy-6-phospho-D-gluconate (R01541, EC 2.7.1.45). Catalysed by 2-dehydro-3-deoxygluconokinase: PTQ19_01745.
Step 3: 2-Dehydro-3-deoxy-6-phospho-D-gluconate <=> D-Glyceraldehyde 3-phosphate + Pyruvate (R05605, EC 4.1.2.14). Catalysed by 2-dehydro-3-deoxyphosphogluconate aldolase / (4S)-4-hydroxy-2-oxoglutarate aldolase: PTQ19_14020.
Step 4: D-Glyceraldehyde 3-phosphate <=> 3-Phospho-D-glyceroyl phosphate. Reaction R01061 (PTQ19_04140, gap), as in step 3 of module M00165.
Step 5: 3-Phospho-D-glyceroyl phosphate <=> 3-Phospho-D-glycerate. Reaction R01512 (PTQ19_09215), as in step 2 of module M00165.

[Assimilatory sulfate reduction, sulfate => H2S (module M00176, partly present)]
Step 1: Sulfate <=> Adenylyl sulfate. ATP + Sulfate <=> Diphosphate + Adenylyl sulfate (R00529, EC 2.7.7.4). Catalysed by sulfate adenylyltransferase subunit 1: PTQ19_14740; sulfate adenylyltransferase subunit 2: cysD (PTQ19_14745).
Step 2: Adenylyl sulfate <=> 3'-Phosphoadenylyl sulfate. Reaction R00509. No gene is listed for this step.
Step 3: 3'-Phosphoadenylyl sulfate <=> Sulfite. Thioredoxin + 3'-Phosphoadenylyl sulfate <=> Thioredoxin disulfide + Sulfite + Adenosine 3',5'-bisphosphate (R02021, EC 1.8.4.8). Catalysed by phosphoadenosine phosphosulfate reductase: PTQ19_14750.
Step 4: Sulfite <=> Hydrogen sulfide. Hydrogen sulfide + 6 Oxidized ferredoxin + 3 H2O <=> Sulfite + 6 Reduced ferredoxin + 6 H+ (R00859, EC 1.8.7.1). Catalysed by sulfite reductase (ferredoxin): PTQ19_14755.

[Further reactions]
Acetyl-CoA <=> Malonyl-CoA. ATP + Acetyl-CoA + HCO3- <=> ADP + Orthophosphate + Malonyl-CoA (R00742, EC 6.4.1.2). Catalysed by acetyl-CoA/propionyl-CoA/long-chain acyl-CoA carboxylase, biotin carboxylase, biotin carboxyl carrier protein: PTQ19_10630.
3-Hydroxypropionyl-CoA <=> Propenoyl-CoA. 3-Hydroxypropionyl-CoA <=> Propenoyl-CoA + H2O (R03045, EC 4.2.1.17). Catalysed by enoyl-CoA hydratase: PTQ19_13670.
Propanoyl-CoA <=> (S)-Methylmalonyl-CoA. ATP + Propanoyl-CoA + HCO3- <=> ADP + Orthophosphate + (S)-Methylmalonyl-CoA (R01859, EC 6.4.1.3). Catalysed by acetyl-CoA/propionyl-CoA/long-chain acyl-CoA carboxylase, biotin carboxylase, biotin carboxyl carrier protein: PTQ19_10630; propionyl-CoA/long-chain acyl-CoA carboxylase carboxyl transferase subunit: PTQ19_10595.
Crotonoyl-CoA <=> (S)-3-Hydroxybutanoyl-CoA. (S)-3-Hydroxybutanoyl-CoA <=> Crotonoyl-CoA + H2O (R03026, EC 4.2.1.17). Catalysed by enoyl-CoA hydratase: PTQ19_13670.
Acetoacetyl-CoA <=> Acetyl-CoA. 2 Acetyl-CoA <=> CoA + Acetoacetyl-CoA (R00238, EC 2.3.1.16, 2.3.1.9). Catalysed by acetyl-CoA C-acetyltransferase: PTQ19_06220; acetyl-CoA acyltransferase: PTQ19_08075, PTQ19_13705.
Catechol <=> 2-Hydroxymuconate semialdehyde. Catechol + Oxygen <=> 2-Hydroxymuconate semialdehyde (R00816, EC 1.13.11.2). Catalysed by catechol 2,3-dioxygenase: PTQ19_14995.
4-Methylcatechol <=> 2-Hydroxy-5-methyl-cis,cis-muconic semialdehyde. 4-Methylcatechol + Oxygen <=> 2-Hydroxy-5-methyl-cis,cis-muconic semialdehyde (R05295, EC 1.13.11.2). Catalysed by catechol 2,3-dioxygenase: PTQ19_14995.
Oxaloacetate + Acetyl-CoA <=> Citrate. Citrate + CoA <=> Acetyl-CoA + H2O + Oxaloacetate (R00351, EC 2.3.3.1, 2.3.3.5). Catalysed by citrate synthase: PTQ19_04770; 2-methylcitrate synthase: PTQ19_13710.
Isocitrate <=> Oxalosuccinate. Isocitrate + NADP+ <=> Oxalosuccinate + NADPH + H+ (R01899, EC 1.1.1.42). Catalysed by isocitrate dehydrogenase: PTQ19_03885.
Oxalosuccinate <=> 2-Oxoglutarate. Oxalosuccinate <=> 2-Oxoglutarate + CO2 (R00268, EC 1.1.1.42). Catalysed by isocitrate dehydrogenase: PTQ19_03885.
2-Oxoglutarate <=> L-Glutamate. L-Glutamate + NADP+ + H2O <=> 2-Oxoglutarate + Ammonia + NADPH + H+ (R00248, EC 1.4.1.13, 1.4.1.4). Catalysed by glutamate dehydrogenase (NADP+): gdhA (PTQ19_04280); glutamate synthase (NADPH) large chain: gltB (PTQ19_07645); glutamate synthase (NADPH) small chain: PTQ19_07640.
5-Aminopentanoate <=> 5-Oxopentanoate. 5-Aminopentanoate + 2-Oxoglutarate <=> 5-Oxopentanoate + L-Glutamate (R02274, EC 2.6.1.48). Catalysed by 4-aminobutyrate aminotransferase / (S)-3-amino-2-methylpropionate transaminase / 5-aminovalerate transaminase: gabT (PTQ19_12420).
5-Oxopentanoate <=> Glutarate. 5-Oxopentanoate + NAD+ + H2O <=> Glutarate + NADH + H+ (R02401, EC 1.2.1.20). Catalysed by succinate-semialdehyde dehydrogenase / glutarate-semialdehyde dehydrogenase: PTQ19_12395, PTQ19_12400.
Glycine <=> L-Serine. 5,10-Methylenetetrahydrofolate + Glycine + H2O <=> Tetrahydrofolate + L-Serine (R00945, EC 2.1.2.1). Catalysed by glycine hydroxymethyltransferase: PTQ19_03935.
D-Glycerate <=> 2-Phospho-D-glycerate. D-Glycerate + ATP <=> 2-Phospho-D-glycerate + ADP (R08572, EC 2.7.1.165). Catalysed by glycerate 2-kinase: PTQ19_13425.
2-Phospho-D-glycerate <=> Phosphoenolpyruvate. 2-Phospho-D-glycerate <=> Phosphoenolpyruvate + H2O (R00658, EC 4.2.1.11). Catalysed by enolase 1/2/3: eno (PTQ19_04360).
trans-Cinnamate <=> cis-3-(3-Carboxyethenyl)-3,5-cyclohexadiene-1,2-diol. trans-Cinnamate + Oxygen + NADH + H+ <=> cis-3-(3-Carboxyethenyl)-3,5-cyclohexadiene-1,2-diol + NAD+ (R06783, EC 1.14.12.19). Catalysed by 3-phenylpropionate/trans-cinnamate dioxygenase ferredoxin component: PTQ19_08665.
Acetate <=> Acetyl-CoA. ATP + Acetate + CoA <=> AMP + Diphosphate + Acetyl-CoA (R00235, EC 6.2.1.1). Catalysed by acetyl-CoA synthetase: acs (PTQ19_12140).
10-Formyltetrahydrofolate <=> 5,10-Methenyltetrahydrofolate. 5,10-Methenyltetrahydrofolate + H2O <=> 10-Formyltetrahydrofolate + H+ (R01655, EC 3.5.4.9). Catalysed by methylenetetrahydrofolate dehydrogenase (NADP+) / methenyltetrahydrofolate cyclohydrolase: PTQ19_03940.
5,10-Methenyltetrahydrofolate <=> 5,10-Methylenetetrahydrofolate. 5,10-Methylenetetrahydrofolate + NADP+ <=> 5,10-Methenyltetrahydrofolate + NADPH (R01220, EC 1.5.1.5). Catalysed by methylenetetrahydrofolate dehydrogenase (NADP+) / methenyltetrahydrofolate cyclohydrolase: PTQ19_03940.
(2R)-O-Phospho-3-sulfolactate <=> (2R)-3-Sulfolactate. (2R)-O-Phospho-3-sulfolactate + H2O <=> (2R)-3-Sulfolactate + Orthophosphate (R05789, EC 3.1.3.71). Catalysed by 2-phosphosulfolactate phosphatase: PTQ19_02930.
(2R)-3-Sulfolactate <=> 3-Sulfopyruvate. (2R)-3-Sulfolactate + NAD+ <=> 3-Sulfopyruvate + NADH + H+ (R07136, EC 1.1.1.37). Catalysed by malate dehydrogenase: PTQ19_01900.
L-Aspartate <=> 4-Phospho-L-aspartate. ATP + L-Aspartate <=> ADP + 4-Phospho-L-aspartate (R00480, EC 2.7.2.4). Catalysed by aspartate kinase: PTQ19_12200.
4-Phospho-L-aspartate <=> L-Aspartate 4-semialdehyde. L-Aspartate 4-semialdehyde + Orthophosphate + NADP+ <=> 4-Phospho-L-aspartate + NADPH + H+ (R02291, EC 1.2.1.11). Catalysed by aspartate-semialdehyde dehydrogenase: PTQ19_12195.
2-Hydroxy-5-carboxymethylmuconate semialdehyde <=> 5-Carboxymethyl-2-hydroxymuconate. 2-Hydroxy-5-carboxymethylmuconate semialdehyde + NAD+ + H2O <=> 5-Carboxymethyl-2-hydroxymuconate + NADH + H+ (R04418, EC 1.2.1.60). Catalysed by 5-carboxymethyl-2-hydroxymuconic-semialdehyde dehydrogenase: hpaE (PTQ19_03975).
3-Oxopropanoate <=> Acetyl-CoA. 3-Oxopropanoate + CoA + NAD+ <=> Acetyl-CoA + CO2 + NADH + H+ (R00705, EC 1.2.1.18, 1.2.1.27). Catalysed by malonate-semialdehyde dehydrogenase (acetylating) / methylmalonate-semialdehyde dehydrogenase: PTQ19_03815, PTQ19_13520, PTQ19_13685.
3-Oxopropanoate <=> Acetyl-CoA. 3-Oxopropanoate + CoA + NADP+ <=> Acetyl-CoA + CO2 + NADPH + H+ (R00706, EC 1.2.1.18). Catalysed by malonate-semialdehyde dehydrogenase (acetylating) / methylmalonate-semialdehyde dehydrogenase: PTQ19_03815, PTQ19_13520, PTQ19_13685.
D-Fructose 6-phosphate <=> D-Fructose 1,6-bisphosphate. ATP + D-Fructose 6-phosphate <=> ADP + D-Fructose 1,6-bisphosphate (R00756, EC 2.7.1.11). Catalysed by ATP-dependent phosphofructokinase / diphosphate-dependent phosphofructokinase: PTQ19_05850.
3-(Methylthio)propanoyl-CoA <=> 3-(Methylthio)acryloyl-CoA. 3-(Methylthio)propanoyl-CoA + Acceptor <=> 3-(Methylthio)acryloyl-CoA + Reduced acceptor (R11130, EC 1.3.99.41). Catalysed by 3-(methylsulfanyl)propanoyl-CoA dehydrogenase: PTQ19_14295.
Acetaldehyde <=> Acetate. Acetaldehyde + NAD+ + H2O <=> Acetate + NADH + H+ (R00710, EC 1.2.1.3). Catalysed by aldehyde dehydrogenase (NAD+): PTQ19_09155.
Acetaldehyde <=> Acetate. Acetaldehyde + NADP+ + H2O <=> Acetate + NADPH + H+ (R00711, EC 1.2.1.-). Catalysed by aldehyde dehydrogenase: PTQ19_15230.
Glycolate <=> Glyoxylate. Glycolate + Oxygen <=> Glyoxylate + Hydrogen peroxide (R00475, EC 1.1.3.15). Catalysed by glycolate dehydrogenase FAD-linked subunit: PTQ19_03910, PTQ19_13970.
Glycolate <=> Glyoxylate. Glycolate + Acceptor <=> Glyoxylate + Reduced acceptor (R00476, EC 1.1.99.14). Catalysed by glycolate dehydrogenase FAD-linked subunit: PTQ19_03910, PTQ19_13970.
(S)-Malate <=> Glyoxylate. (S)-Malate + CoA <=> Acetyl-CoA + H2O + Glyoxylate (R00472, EC 2.3.3.9). Catalysed by malate synthase: PTQ19_00845, aceB (PTQ19_12435).
Pyruvate <=> Phosphoenolpyruvate. ATP + Pyruvate <=> ADP + Phosphoenolpyruvate (R00200, EC 2.7.1.40). Catalysed by pyruvate kinase: pyk (PTQ19_07635).
